One subsystem of Model Exported from COBRA Toolbox (emilpaulitz/PCM), a genome-scale metabolic model of an organism or community that the file does not name: 24 reactions and 34 genes.

reaction | equation | compartment | EC | gene rule | PMID
Phosphoglucomutase | beta-D-glucose 6-phosphate ⇌ Glucose 1-phosphate | chloroplast | 5.4.2.2 | ATTsu_0_5G50800 | -
alpha-D-glucose 1,6-phosphomutase | 2 H+, proton + Glucose 1-phosphate ⇌ D-Glucose 6-phosphate | chloroplast | 5.4.2.2 | ATTsu_0_5G50800 | -
D-glucose-6-phosphate aldose-ketose-isomerase | D-Glucose 6-phosphate ⇌ D-Fructose 6-phosphate | chloroplast | 5.3.1.9 | ATTsu_0_4G31750 | -
UDP-glucose:D-fructose-6-phosphate 2-alpha-D-glucosyltransferase | UDP-Glucose + D-Fructose 6-phosphate → Uridine diphosphate + H+, proton + Sucrose 6'-phosphate | chloroplast | 2.4.1.14 | Potri.018G124700 or Potri.018G025100 or Potri.006G064300 or Potri.017G057800 or Potri.013G095500 or Potri.001G317600 | -
UDP-glucose:D-fructose 2-alpha-D-glucosyltransferase | UDP-Glucose + D-Fructose ⇌ Uridine diphosphate + H+, proton + Sucrose | chloroplast | 2.4.1.13 | At5g49190 | -
UDPG pyrophosphorylase | Uridine triphosphate + H+, proton + Glucose 1-phosphate ⇌ Diphosphate, Pyrophosphate + UDP-Glucose | chloroplast | 2.7.7.9 | ATTsu_0_3G51610 | -
UDP-glucose:glycogen 4-alpha-D-glucosyltransferase | UDP-Glucose + Starch, X+1 glucose units → Uridine diphosphate + H+, proton + Starch, X+2 glucose units | chloroplast | 2.4.1.242 | ATTsu_0_1G39400 | -
G1P adenylyltransferase | Adenosine 5-triphosphate + H+, proton + Glucose 1-phosphate → Diphosphate, Pyrophosphate + ADP-Glucose | chloroplast | 2.7.7.27 | (ATTsu_0_1G14480 and At1g27680) or (ATTsu_0_1G14480 and ATTsu_0_2G21470) or (ATTsu_0_1G14480 and ATTsu_0_2G21470) or (ATTsu_0_1G14480 and ATTsu_0_5G26920) or (At1g27680 and ATTsu_0_5G47500) or (ATTsu_0_2G21470 and ATTsu_0_5G47500) or (ATTsu_0_2G21470 and ATTsu_0_5G47500) or (ATTsu_0_5G26920 and ATTsu_0_5G47500) | -
starch synthase | H2O, water + ADP-Glucose → Adenosine 5-diphosphate + H+, proton + Starch, X+1 glucose units | chloroplast | 2.4.1.21 | ATTsu_0_3G10200 or ATTsu_0_4G25780 or ATTsu_0_5G31140 | -
ATP:D-fructose 6-phosphotransferase | Adenosine 5-triphosphate + H+, proton + D-Fructose → Adenosine 5-diphosphate + D-Fructose 6-phosphate | chloroplast | 2.7.1.1, 2.7.1.4 | At1g66430 | -
starch synthase | ADP-Glucose + Starch, X+1 glucose units → Adenosine 5-diphosphate + H+, proton + Starch, X+2 glucose units | chloroplast | 2.4.1.21 | ATTsu_0_3G10200 or ATTsu_0_4G25780 or ATTsu_0_5G31140 | -
starch synthase | ADP-Glucose + Starch, X+2 glucose units → Adenosine 5-diphosphate + H+, proton + Starch, X+3 glucose units | chloroplast | 2.4.1.21 | ATTsu_0_3G10200 or ATTsu_0_4G25780 or ATTsu_0_5G31140 | -
amylase | H2O, water + Starch, X+3 glucose units → Maltose + Starch, X+1 glucose units | chloroplast | 3.2.1.1, 3.2.1.2 | (ATTsu_0_1G62540 and At2g32290) or (ATTsu_0_1G62540 and ATTsu_0_3G33150) or (ATTsu_0_1G62540 and ATTsu_0_4G10580) or (ATTsu_0_1G62540 and At4g15210) or (ATTsu_0_1G62540 and At4g17090) or (ATTsu_0_1G62540 and At5g18670) | -
disproportionating enzyme | Maltose + Starch, X+1 glucose units → Glucose + Starch, X+2 glucose units | chloroplast | 2.4.1.25 | ATTsu_0_5G63610 | -
disproportionating enzyme | Maltose + Starch, X+2 glucose units → Glucose + Starch, X+3 glucose units | chloroplast | 2.4.1.25 | ATTsu_0_5G63610 | -
disproportionating enzyme | 2 Starch, X+3 glucose units → Glucose + Starch, X+5 glucose units | chloroplast | 2.4.1.25 | ATTsu_0_5G63610 | -
amylase | H2O, water + Starch, X+5 glucose units → Maltose + Starch, X+3 glucose units | chloroplast | 3.2.1.1, 3.2.1.2 | (ATTsu_0_1G62540 and At2g32290) or (ATTsu_0_1G62540 and ATTsu_0_3G33150) or (ATTsu_0_1G62540 and ATTsu_0_4G10580) or (ATTsu_0_1G62540 and At4g15210) or (ATTsu_0_1G62540 and At4g17090) or (ATTsu_0_1G62540 and At5g18670) | -
1,4-alpha-D-Glucan:orthophosphate alpha-D-glucosyltransferase | Orthophosphate + Starch, X+3 glucose units ⇌ Glucose 1-phosphate + Starch, X+2 glucose units | chloroplast | 3.2.1.1, 2.4.1.1 | ATTsu_0_1G62540 | -
(starch) phosphorylase | Orthophosphate + Starch, X+2 glucose units → Glucose 1-phosphate + Starch, X+1 glucose units | chloroplast | 3.2.1.1, 2.4.1.1 | ATTsu_0_1G62540 and At3g46970 | -
UDP-glucose:glycogen 4-alpha-D-glucosyltransferase | UDP-Glucose + Starch, X+2 glucose units → Uridine diphosphate + H+, proton + Starch, X+3 glucose units | chloroplast | 2.4.1.242 | ATTsu_0_1G39400 | -
ADP-glucose glucose-1-phosphohydrolase | H2O, water + ADP-Glucose → Adenosine 5-monophosphate + 2 H+, proton + Glucose 1-phosphate | chloroplast | 3.6.1.21 | At4g11980 | -
sucrose glucohydrolase | H2O, water + Sucrose → Glucose + D-Fructose | chloroplast | 3.2.1.10, 3.2.1.20, 3.2.1.26, 3.2.1.48 | - | -
sucrose-6F-phosphate phosphohydrolase | H2O, water + Sucrose 6'-phosphate → Orthophosphate + 2 H+, proton + Sucrose | chloroplast | 3.1.3.24 | Potri.006G199800 or Potri.008G013300 or Potri.016G066100 | -
trehalose-6-phosphate phosphohydrolase | H2O, water + alpha,alpha'-Trehalose 6-phosphate → Orthophosphate + 2 H+, proton + alpha,alpha-Trehalose | chloroplast | 3.1.3.12 | A0AAN7RLJ0 | -

Subsystem: Starch and sucrose metabolism